Inositol phosphate metabolism in Escherichia coli MA6
Subsystem of AGORA2 Escherichia coli MA6, a genome-scale metabolic model of Escherichia coli MA6, version 2.01. It holds 11 reactions and 10 genes.

1. 1-Phosphatidyl-1D-Myo-Inositol-3, 4-Bisphosphate 4-Phosphohydrolase, EC 3.1.3.66
   H2O + 1-phosphatidyl-1D-myo-inositol 3,4-bisphosphate(5-) → 1-phosphatidyl-1D-myo-inositol 3-phosphate(3-) + phosphate  (cytosol)
   Genes: BE28_RS24430

2. Inositol-1, 4, 5-Trisphosphate 3-Kinase
   ATP + 1D-myo-inositol 1,4,5-trisphosphate(6-) → ADP + H+ + 1D-myo-inositol 1,3,4,5-tetrakisphosphate(8-)  (cytosol)
   Genes: BE28_RS18520 or WP_000570541.1

3. Inositol-1, 3, 4, 5-Trisphosphate 5-Phosphatase
   H2O + 1D-myo-inositol 1,3,4,5-tetrakisphosphate(8-) → 1D-myo-inositol 1,3,4-trisphosphate(6-) + phosphate  (cytosol)
   Genes: WP_000589488.1

4. Inositol-1, 4, 5-Trisphosphate 5-Phosphatase
   H2O + 1D-myo-inositol 1,4,5-trisphosphate(6-) → (1R,2R,3R,4R,5R,6S)-2,3,5,6-tetrahydroxy-4-(phosphonatooxy)cyclohexyl phosphate + phosphate  (cytosol)
   Genes: WP_000589488.1

5. Myo-Inositol 1-Phosphatase, EC 3.1.3.25
   H2O + 1D-myo-inositol 1-phosphate(2-) → myo-inositol + phosphate  (cytosol)
   Genes: BE28_RS08280

6. Inositol-3, 4-Bisphosphate 4-Phosphatase, EC 3.1.3.66
   H2O + 1D-myo-Inositol 3,4-bisphosphate → 1D-myo-inositol 3-phosphate(2-) + phosphate  (cytosol)
   Genes: BE28_RS24430

7. Myo-Inositol 3-Phosphatase, EC 3.1.3.25
   H2O + 1D-myo-inositol 3-phosphate(2-) → myo-inositol + phosphate  (cytosol)
   Genes: BE28_RS08280

8. Myo-Inositol 4-Phosphatase, EC 3.1.3.25
   H2O + 1D-myo-inositol 4-phosphate(2-) → myo-inositol + phosphate  (cytosol)
   Genes: BE28_RS08280

9. myo-Inositol-hexakisphosphate 6-phosphohydrolase
   H2O + myo-inositol hexakisphosphate(12-) ⇌ myo-inositol 1,3,4,5,6-pentakisphosphate(10-) + phosphate  (cytosol)
   Genes: BE28_RS23655 or WP_001132955.1

10. Phosphatidylinositol-3,4,5-trisphosphate 3-phosphohydrolase
   H2O + 1-phosphatidyl-1D-myo-inositol 3,4,5-trisphosphate(7-) ⇌ phosphatidylinositol 4,5-bisphosphate + phosphate  (cytosol)
   Genes: WP_000491488.1

11. ATP:1-phosphatidyl-1D-myo-inositol-4-phosphate 5-phosphotransferase
   ATP + 1-phosphatidyl-1D-myo-inositol 4-phosphate(3-) ⇌ ADP + H+ + phosphatidylinositol 4,5-bisphosphate  (cytosol)
   Genes: WP_000193393.1 or WP_000818618.1

Genes: BE28_RS24430, WP_000589488.1, BE28_RS18520, WP_000570541.1, BE28_RS08280, BE28_RS23655, WP_001132955.1, WP_000491488.1, WP_000193393.1, WP_000818618.1